Leaf67 (apachecolab/GEM-Generation-Pipeline): Vitamin B2 metabolism
Organism: an organism or community that the file does not name
13 reactions and 10 genes.

1. 3,4-Dihydroxy-2-butanone-4-phosphate synthase (DB4PS), EC 4.1.99.12
   D-Ribulose 5-phosphate => 3,4-dihydroxy-2-butanone 4-phosphate + Formate  (cytosol)
   Genes: WP_055998674.1 or WP_055999169.1

2. Riboflavin synthase (RBFSa), EC 2.5.1.78, 2.5.1.9
   4-(1-D-Ribitylamino)-5-aminouracil + 3,4-dihydroxy-2-butanone 4-phosphate => 6,7-Dimethyl-8-(1-D-ribityl)lumazine + 2 H_2O + Phosphate  (cytosol)
   Genes: WP_055999168.1 or WP_055999172.1

3. Riboflavin synthase (RBFSb), EC 2.5.1.9
   2 6,7-Dimethyl-8-(1-D-ribityl)lumazine => 4-(1-D-Ribitylamino)-5-aminouracil + Riboflavin  (cytosol)
   Genes: WP_055999168.1 or WP_055999172.1

4. Riboflavin kinase (RBFK), EC 2.7.1.26
   ATP + Riboflavin => ADP + FMN C17H19N4O9P + H+  (cytosol)
   Genes: WP_055999010.1

5. FMN adenylyltransferase (FMNAT), EC 2.7.7.2
   ATP + FMN C17H19N4O9P + H+ => Flavin adenine dinucleotide oxidized + Diphosphate  (cytosol)
   Genes: WP_055999010.1 or WP_082449944.1

6. FMN reductase (FMNRx2), EC 1.5.1.-, 1.5.1.38, 1.5.1.39
   FMN C17H19N4O9P + H+ + Nicotinamide adenine dinucleotide phosphate - reduced => Reduced FMN + Nicotinamide adenine dinucleotide phosphate  (cytosol)
   Genes: WP_056000488.1 or WP_056002718.1

7. Diaminohydroxyphosphoribosylaminopryrimidine deaminase (25drapp) (DHPPDA2), EC 3.5.4.26
   2,5-Diamino-6-(ribosylamino)-4-(3H)-pyrimidinone 5'-phosphate + H_2O + H+ => 5-Amino-6-(5'-phosphoribosylamino)uracil + Ammonium  (cytosol)
   Genes: WP_055999165.1

8. 5-amino-6-(5-phosphoribosylamino)uracil reductase (APRAUR), EC 1.1.1.193
   5-Amino-6-(5'-phosphoribosylamino)uracil + H+ + Nicotinamide adenine dinucleotide phosphate - reduced => 5-Amino-6-(5'-phosphoribitylamino)uracil + Nicotinamide adenine dinucleotide phosphate  (cytosol)
   Genes: WP_055999165.1

9. Pyrimidine phosphatase (PMDPHT), EC 3.1.3.-, 3.1.3.104
   5-Amino-6-(5'-phosphoribitylamino)uracil + H_2O => 4-(1-D-Ribitylamino)-5-aminouracil + Phosphate  (cytosol)

10. GTP cyclohydrolase II (GTPCII)
   GTP + 3 H_2O => 2 5 Diamino 6 hydroxy 4 5 phosphoribosylamino pyrimidine + Formate + 2 H+ + Diphosphate  (cytosol)
   Genes: WP_055998674.1

11. GTP cyclohydrolase II (25drapp) (GTPCII2), EC 3.5.4.25
   GTP + 3 H_2O => 2,5-Diamino-6-(ribosylamino)-4-(3H)-pyrimidinone 5'-phosphate + Formate + 2 H+ + Diphosphate  (cytosol)
   Genes: WP_055998674.1 or WP_055999169.1

12. GDP diphosphokinase (GDPDPK), EC 2.7.6.5
   ATP + GDP => AMP + H+ + Guanosine 3',5'-bis(diphosphate)  (cytosol)
   Genes: WP_056002033.1

13. GTP diphosphokinase (GTPDPK), EC 2.7.6.5
   ATP + GTP => AMP + Guanosine 3'-diphosphate 5'-triphosphate + H+  (cytosol)
   Genes: WP_056002033.1

Genes: WP_055999165.1, WP_055998674.1, WP_055999169.1, WP_055999010.1, WP_082449944.1, WP_056000488.1, WP_056002718.1, WP_056002033.1, WP_055999168.1, WP_055999172.1